1,3-propanediol biosynthesis (engineered) in Bifidobacterium adolescentis
Subsystem of protein (wtscott31/megasphaera-mjr8396c-gem), a genome-scale metabolic model of Bifidobacterium adolescentis. It holds 66 reactions and 5 genes.

1. ATP:D-fructose 6-phosphotransferase, EC 2.7.1.1, 2.7.1.2
   ATP + D-Fructose → H+ + ADP + D-fructose-6-phosphate  (cytosol)
   Genes: WP_011743321.1

2. ATP:D-fructose-6-phosphate 1-phosphotransferase, EC 2.7.1.11
   ATP + D-fructose-6-phosphate → H+ + ADP + D-fructose-1,6-bisphosphate  (cytosol)

3. D-fructose-1,6-bisphosphate D-glyceraldehyde-3-phosphate-lyase (glycerone-phosphate-forming), EC 4.1.2.13
   D-fructose-1,6-bisphosphate ⇌ Glycerone-phosphate + Glyceraldehyde3-phosphate  (cytosol)
   Genes: WP_038443792.1

4. sn-Glycerol-3-phosphate:NAD+ 2-oxidoreductase, EC 1.1.1.94
   H+ + NADH + Glycerone-phosphate → NAD + Glycerol-3-phosphate  (cytosol)
   Genes: WP_038443961.1

5. sn-glycerol-3-phosphate phosphohydrolase, EC 3.1.3.21
   H2O + Glycerol-3-phosphate → Phosphate + Glycerol  (cytosol)
   Genes: WP_033500280.1

6. Sedoheptulose 1,7-bisphosphate D-glyceraldehyde-3-phosphate-lyase, EC 4.1.2.13
   Sedoheptulose 1,7-bisphosphate ⇌ D-Erythrose4-phosphate + Glycerone-phosphate  (cytosol)
   Genes: WP_038443792.1

7. D-Fructose 1-phosphate D-glyceraldehyde-3-phosphate-lyase, EC 4.1.2.13
   D-fructose-1-phosphate ⇌ Glycerone-phosphate + D-Glyceraldehyde  (cytosol)
   Genes: WP_038443792.1

8. beta-D-fructose-1,6-bisphosphate D-glyceraldehyde-3-phosphate-lyase (glycerone-phosphate-forming), EC 4.1.2.13
   1,6-di-O-phosphonato-beta-D-fructofuranose ⇌ Glycerone-phosphate + Glyceraldehyde3-phosphate  (cytosol)
   Genes: WP_038443792.1

9. CTP:D-fructose-6-phosphate 1-phosphotransferase, EC 2.7.1.11
   CTP + D-fructose-6-phosphate → H+ + CDP + D-fructose-1,6-bisphosphate  (cytosol)

10. UTP:D-fructose-6-phosphate 1-phosphotransferase, EC 2.7.1.11
   UTP + D-fructose-6-phosphate → H+ + UDP + D-fructose-1,6-bisphosphate  (cytosol)

11. ITP:D-fructose-6-phosphate 1-phosphotransferase, EC 2.7.1.11
   ITP + D-fructose-6-phosphate → H+ + IDP + D-fructose-1,6-bisphosphate  (cytosol)

12. D-glucose-6-phosphate aldose-ketose-isomerase, EC 5.3.1.9
   D-glucose-6-phosphate ⇌ D-fructose-6-phosphate  (cytosol)
   Genes: WP_026647255.1

13. beta-D-Glucose 6-phosphate ketol-isomerase, EC 5.3.1.9
   beta-D-Glucose 6-phosphate ⇌ D-fructose-6-phosphate  (cytosol)
   Genes: WP_026647255.1

14. ITP:D-fructose 6-phosphotransferase, EC 2.7.1.1, 2.7.1.2
   D-Fructose + ITP → H+ + IDP + D-fructose-6-phosphate  (cytosol)
   Genes: WP_011743321.1

15. dATP:D-fructose 6-phosphotransferase, EC 2.7.1.1, 2.7.1.2
   D-Fructose + dATP → H+ + D-fructose-6-phosphate + dADP  (cytosol)
   Genes: WP_011743321.1

16. ATP:D-mannose 6-phosphotransferase, EC 2.7.1.1, 2.7.1.2
   ATP + D-Mannose → H+ + ADP + D-mannose-6-phosphate  (cytosol)
   Genes: WP_011743321.1

17. ITP:D-mannose 6-phosphotransferase, EC 2.7.1.1, 2.7.1.2
   ITP + D-Mannose → H+ + IDP + D-mannose-6-phosphate  (cytosol)
   Genes: WP_011743321.1

18. dATP:D-mannose 6-phosphotransferase, EC 2.7.1.1, 2.7.1.2
   dATP + D-Mannose → H+ + dADP + D-mannose-6-phosphate  (cytosol)
   Genes: WP_011743321.1

19. ATP:beta-D-glucose 6-phosphotransferase, EC 2.7.1.1, 2.7.1.2
   beta-D-Glucose + ATP → H+ + ADP + beta-D-Glucose 6-phosphate  (cytosol)
   Genes: WP_011743321.1

20. alpha-D-Glucose 6-phosphate ketol-isomerase, EC 5.3.1.9
   D-glucose-6-phosphate ⇌ beta-D-Glucose 6-phosphate  (cytosol)
   Genes: WP_026647255.1

21. ATP:Sedoheptulose 7-phosphate 1-phosphotransferase, EC 2.7.1.11
   ATP + Sedoheptulose7-phosphate → H+ + ADP + Sedoheptulose 1,7-bisphosphate  (cytosol)

22. CTP:Sedoheptulose 7-phosphate 1-phosphotransferase, EC 2.7.1.11
   CTP + Sedoheptulose7-phosphate → H+ + CDP + Sedoheptulose 1,7-bisphosphate  (cytosol)

23. UTP:Sedoheptulose 7-phosphate 1-phosphotransferase, EC 2.7.1.11
   UTP + Sedoheptulose7-phosphate → H+ + UDP + Sedoheptulose 1,7-bisphosphate  (cytosol)

24. ITP:Sedoheptulose 7-phosphate 1-phosphotransferase, EC 2.7.1.11
   ITP + Sedoheptulose7-phosphate → H+ + IDP + Sedoheptulose 1,7-bisphosphate  (cytosol)

25. ATP:D-glucosamine 6-phosphotransferase, EC 2.7.1.1, 2.7.1.2
   ATP + GLUM → H+ + ADP + D-Glucosamine phosphate  (cytosol)
   Genes: WP_011743321.1

26. ITP:D-glucosamine 6-phosphotransferase, EC 2.7.1.1, 2.7.1.2
   ITP + GLUM → H+ + IDP + D-Glucosamine phosphate  (cytosol)
   Genes: WP_011743321.1

27. dATP:D-glucosamine 6-phosphotransferase, EC 2.7.1.1, 2.7.1.2
   dATP + GLUM → H+ + D-Glucosamine phosphate + dADP  (cytosol)
   Genes: WP_011743321.1

28. ATP:D-hexose 6-phosphotransferase, EC 2.7.1.1, 2.7.1.2
   ATP + D-Hexose → ADP + D-Hexose 6-phosphate  (cytosol)
   Genes: WP_011743321.1

29. ITP:D-hexose 6-phosphotransferase, EC 2.7.1.1, 2.7.1.2
   ITP + D-Hexose → IDP + D-Hexose 6-phosphate  (cytosol)
   Genes: WP_011743321.1

30. dATP:D-hexose 6-phosphotransferase, EC 2.7.1.1, 2.7.1.2
   dATP + D-Hexose → dADP + D-Hexose 6-phosphate  (cytosol)
   Genes: WP_011743321.1

31. ATP:D-hexose 6-phosphotransferase, EC 2.7.1.1, 2.7.1.2
   ATP + Sorbitol → H+ + ADP + Sorbitol 6-phosphate  (cytosol)
   Genes: WP_011743321.1

32. ITP:D-hexose 6-phosphotransferase, EC 2.7.1.1, 2.7.1.2
   ITP + Sorbitol → H+ + IDP + Sorbitol 6-phosphate  (cytosol)
   Genes: WP_011743321.1

33. dATP:D-hexose 6-phosphotransferase, EC 2.7.1.1, 2.7.1.2
   Sorbitol + dATP → H+ + dADP + Sorbitol 6-phosphate  (cytosol)
   Genes: WP_011743321.1

34. ATP:D-tagatose-6-phosphate 1-phosphotransferase, EC 2.7.1.11
   ATP + D-Tagatose 6-phosphate → H+ + ADP + D-Tagatose 1,6-biphosphate  (cytosol)

35. CTP:D-Tagatose 6-phosphate 1-phosphotransferase, EC 2.7.1.11
   CTP + D-Tagatose 6-phosphate → H+ + CDP + D-Tagatose 1,6-biphosphate  (cytosol)

36. UTP:D-Tagatose 6-phosphate 1-phosphotransferase, EC 2.7.1.11
   UTP + D-Tagatose 6-phosphate → H+ + UDP + D-Tagatose 1,6-biphosphate  (cytosol)

37. ITP:D-Tagatose 6-phosphate 1-phosphotransferase, EC 2.7.1.11
   ITP + D-Tagatose 6-phosphate → H+ + IDP + D-Tagatose 1,6-biphosphate  (cytosol)

38. D-glucose transport in via proton symport
   D-Glucose [extracellular space] + H+ [extracellular space] → H+ [cytosol] + D-Glucose [cytosol]

39. ATP:D-glucose 6-phosphotransferase, EC 2.7.1.1, 2.7.1.2
   D-Glucose + ATP → H+ + ADP + D-glucose-6-phosphate  (cytosol)
   Genes: WP_011743321.1

40. ITP:D-glucose 6-phosphotransferase, EC 2.7.1.1, 2.7.1.2
   D-Glucose + ITP → H+ + D-glucose-6-phosphate + IDP  (cytosol)
   Genes: WP_011743321.1

41. dATP:D-glucose 6-phosphotransferase, EC 2.7.1.1, 2.7.1.2
   D-Glucose + dATP → H+ + D-glucose-6-phosphate + dADP  (cytosol)
   Genes: WP_011743321.1

42. sn-glycerol-1-phosphate phosphohydrolase, EC 3.1.3.21
   H2O + DL-Glyceryl 1-phosphate → Phosphate + H+ + Glycerol  (cytosol)
   Genes: WP_033500280.1

43. ITP:D-glucose 6-phosphotransferase, EC 2.7.1.1, 2.7.1.2
   ITP + ALPHA-D-GLUCOSE → H+ + IDP + 6-O-phosphonato-alpha-D-glucopyranose  (cytosol)
   Genes: WP_011743321.1

44. alpha-D-Glucose 6-phosphate ketol-isomerase, EC 5.3.1.9
   6-O-phosphonato-alpha-D-glucopyranose ⇌ 6-O-phosphonato-beta-D-fructofuranose  (cytosol)
   Genes: WP_026647255.1

45. CTP:D-fructose-6-phosphate 1-phosphotransferase, EC 2.7.1.11
   CTP + 6-O-phosphonato-beta-D-fructofuranose → H+ + CDP + 1,6-di-O-phosphonato-beta-D-fructofuranose  (cytosol)

46. UTP:D-fructose-6-phosphate 1-phosphotransferase, EC 2.7.1.11
   UTP + 6-O-phosphonato-beta-D-fructofuranose → H+ + UDP + 1,6-di-O-phosphonato-beta-D-fructofuranose  (cytosol)

47. ITP:D-fructose-6-phosphate 1-phosphotransferase, EC 2.7.1.11
   ITP + 6-O-phosphonato-beta-D-fructofuranose → H+ + IDP + 1,6-di-O-phosphonato-beta-D-fructofuranose  (cytosol)

48. ATP:D-fructose-6-phosphate 1-phosphotransferase, EC 2.7.1.11
   ATP + 6-O-phosphonato-beta-D-fructofuranose → H+ + ADP + 1,6-di-O-phosphonato-beta-D-fructofuranose  (cytosol)

49. ITP:D-glucose 6-phosphotransferase, EC 2.7.1.1, 2.7.1.2
   beta-D-Glucose + ITP → H+ + IDP + beta-D-Glucose 6-phosphate  (cytosol)
   Genes: WP_011743321.1

50. ATP:D-fructose 6-phosphotransferase, EC 2.7.1.1, 2.7.1.2
   ATP + D-Fructose → H+ + ADP + 6-O-phosphonato-beta-D-fructofuranose  (cytosol)
   Genes: WP_011743321.1

51. ITP:D-fructose 6-phosphotransferase, EC 2.7.1.1, 2.7.1.2
   D-Fructose + ITP → H+ + IDP + 6-O-phosphonato-beta-D-fructofuranose  (cytosol)
   Genes: WP_011743321.1

52. dATP:D-glucose 6-phosphotransferase, EC 2.7.1.1, 2.7.1.2
   dATP + ALPHA-D-GLUCOSE → H+ + dADP + 6-O-phosphonato-alpha-D-glucopyranose  (cytosol)
   Genes: WP_011743321.1

53. dATP:D-glucose 6-phosphotransferase, EC 2.7.1.1, 2.7.1.2
   beta-D-Glucose + dATP → H+ + dADP + beta-D-Glucose 6-phosphate  (cytosol)
   Genes: WP_011743321.1

54. dATP:D-fructose 6-phosphotransferase, EC 2.7.1.1, 2.7.1.2
   D-Fructose + dATP → H+ + dADP + 6-O-phosphonato-beta-D-fructofuranose  (cytosol)
   Genes: WP_011743321.1

55. ATP:D-mannose 6-phosphotransferase, EC 2.7.1.1, 2.7.1.2
   ATP + ALPHA-D-MANNOSE → H+ + ADP + D-mannose-6-phosphate  (cytosol)
   Genes: WP_011743321.1

56. ATP:D-mannose 6-phosphotransferase, EC 2.7.1.1, 2.7.1.2
   ATP + beta-D-Mannose → H+ + ADP + D-mannose-6-phosphate  (cytosol)
   Genes: WP_011743321.1

57. ITP:D-mannose 6-phosphotransferase, EC 2.7.1.1, 2.7.1.2
   ITP + ALPHA-D-MANNOSE → H+ + IDP + D-mannose-6-phosphate  (cytosol)
   Genes: WP_011743321.1

58. ITP:D-mannose 6-phosphotransferase, EC 2.7.1.1, 2.7.1.2
   ITP + beta-D-Mannose → H+ + IDP + D-mannose-6-phosphate  (cytosol)
   Genes: WP_011743321.1

59. dATP:D-mannose 6-phosphotransferase, EC 2.7.1.1, 2.7.1.2
   dATP + ALPHA-D-MANNOSE → H+ + dADP + D-mannose-6-phosphate  (cytosol)
   Genes: WP_011743321.1

60. dATP:D-mannose 6-phosphotransferase, EC 2.7.1.1, 2.7.1.2
   dATP + beta-D-Mannose → H+ + dADP + D-mannose-6-phosphate  (cytosol)
   Genes: WP_011743321.1

61. ATP:alpha-D-glucose 6-phosphotransferase, EC 2.7.1.1, 2.7.1.2
   ATP + ALPHA-D-GLUCOSE → H+ + ADP + 6-O-phosphonato-alpha-D-glucopyranose  (cytosol)
   Genes: WP_011743321.1

62. ATP:D-glucosamine 6-phosphotransferase, EC 2.7.1.1, 2.7.1.2
   ATP + beta-D-Glucosamine → H+ + ADP + D-Glucosamine phosphate  (cytosol)
   Genes: WP_011743321.1

63. ITP:D-glucosamine 6-phosphotransferase, EC 2.7.1.1, 2.7.1.2
   ITP + beta-D-Glucosamine → H+ + IDP + D-Glucosamine phosphate  (cytosol)
   Genes: WP_011743321.1

64. dATP:D-glucosamine 6-phosphotransferase, EC 2.7.1.1, 2.7.1.2
   dATP + beta-D-Glucosamine → H+ + D-Glucosamine phosphate + dADP  (cytosol)
   Genes: WP_011743321.1

65. ATP:D-fructose 6-phosphotransferase, EC 2.7.1.1, 2.7.1.2
   ATP + FRUCTOSE → H+ + ADP + 6-O-phosphonato-beta-D-fructofuranose  (cytosol)
   Genes: WP_011743321.1

66. alpha-glycerophosphatase, EC 3.1.3.21
   H2O + 2,3-dihydroxypropyl phosphate → Phosphate + Glycerol  (cytosol)
   Genes: WP_033500280.1